MEintmetabat2297Balanced (celawson87/reverseEcology): Menaquinone and Phylloquinone Biosynthesis
Organism: an organism or community that the file does not name
4 reactions and 3 genes.

reaction | equation | compartment | EC | gene rule | PMID
rxn11702: 2-succinyl-5-enolpyruvyl-6-hydroxy-3-cyclohexene-1-carboxylate | H+ + Isochorismate + 2-Oxoglutarate -> CO2 + 2-Succinyl-5-enolpyruvyl-6-hydroxy-3-cyclohexene-1-carboxylate | cytoplasm | 2.2.1.9 | kb|g.236106.CDS.374 | -
rxn02831: O-Succinylbenzoate:CoA ligase (AMP-forming) | ATP + CoA + H+ + Succinylbenzoate -> PPi + AMP + Succinylbenzoyl-CoA | cytoplasm | 6.2.1.26 | kb|g.236106.CDS.377 | -
rxn05024 | H+ + Succinylbenzoyl-CoA -> H2O + 1,4-Dihydroxy-2-naphthoyl-CoA | cytoplasm | 4.1.3.36 | kb|g.236106.CDS.376 | -
rxn02898: O-Succinylbenzoyl-CoA 1,4-dihydroxy-2-naphthoate-lyase | Succinylbenzoyl-CoA -> CoA + 1-4-Dihydroxy-2-naphthoate | cytoplasm | 4.1.3.36 | kb|g.236106.CDS.376 | -

Genes: kb|g.236106.CDS.374, kb|g.236106.CDS.376, kb|g.236106.CDS.377